Nucleotide sugar metabolism in Escherichia coli KTE106
Subsystem of AGORA2 Escherichia coli KTE106, a genome-scale metabolic model of Escherichia coli KTE106, version 2.01. It holds 6 reactions and 20 genes.

- D-Glucose 1-phosphate + GTP + proton → GDP-glucose + Diphosphate in the cytosol. GTP:alpha-D-glucose-1-phosphate guanylyltransferase, encoded by WP_000011612.1 or WI9_RS19805.
- CDP-3,6-dideoxy-D-glucose ⇌ CDP-3,6-dideoxy-D-mannose in the cytosol. CDP-3,6-dideoxy-D-glucose 2-epimerase, encoded by WP_000866670.1 or WI9_RS14320 or WP_000734424.1 or WI9_RS05575.
- ADP + D-Glucose 1-phosphate + proton ⇌ ADP alpha-D-glucoside(2-) + hydrogenphosphate in the cytosol. ADP:glucose-1-phosphate adenylyltransferase, encoded by WP_001090361.1.
- dTTP + D-Glucose 1-phosphate + proton → dTDP-glucose(2-) + Diphosphate in the cytosol. Glucose-1-Phosphate Thymidylyltransferase (EC 2.7.7.24), encoded by WP_000857506.1 or WI9_RS14280 or WI9_RS05560 or WI9_RS24130 or WP_000166786.1.
- dTDP-glucose(2-) → dTDP-4-dehydro-6-deoxy-alpha-D-glucose(2-) + Water in the cytosol. DTDPglucose 4, 6-Dehydratase (EC 4.2.1.46), encoded by WP_000699425.1 or WI9_RS24140 or WP_000699467.1 or WI9_RS14270 or WI9_RS05565 or WP_001226622.1.
- ATP + alpha-D-Ribose 5-phosphate ⇌ ADP + proton + D-Ribose 1,5-bisphosphate in the cytosol. ATP:D-ribose-5-phosphate 1-phosphotransferase, encoded by WP_000068076.1 or WI9_RS18200.